Methionine Metabolism in an organism or community that the file does not name
Subsystem of 31800 (SBRG/Pseudomonas_putida_GEMs), a genome-scale metabolic model of an organism or community that the file does not name. It holds 15 reactions and 18 genes.
The model file names no subsystems; reactions are grouped by the subsystem or pathway that their identifiers have in BiGG, VMH, KEGG or MetaCyc, so a group may be only a fragment of its pathway.

- L-Cystathionine + H2O → L-Homocysteine + Ammonium + Pyruvate in the cytosol. cystathionine b lyase (EC 4.4.1.8), no gene assigned. MetaNetX MNXR97016.
- 5-Methyltetrahydrofolate + L-Homocysteine → H+ + L-Methionine + 5,6,7,8-Tetrahydrofolate in the cytosol. methionine synthase (EC 2.1.1.13), encoded by PP_2375.
- ATP + H2O + L-Methionine → S-Adenosyl-L-methionine + Phosphate + Diphosphate in the cytosol. methionine adenosyltransferase (EC 2.5.1.6), encoded by PP_4967. MetaNetX MNXR101471.
- H2O + L-Methionine → 2-Oxobutanoate + Methanethiol + Ammonium in the cytosol. methionine g lyase (EC 4.4.1.11), encoded by 12633_03405 or 12633_04556.
- Hydrogen peroxide + L-Methionine → H2O + L-Methionine Sulfoxide in the cytosol. methionine oxidation spontaneous, encoded by PP_s0001.
- L-Methionine Sulfoxide + Reduced thioredoxin → H2O + L-Methionine + Oxidized thioredoxin in the cytosol. L methionine S oxide reductase (EC 1.8.4.5), encoded by ((PP_0336 or PP_1877) and PP_5069) or ((PP_0336 or PP_1877) and PP_5215) or ((PP_0336 or PP_1877) and PP_0510).
- Hydrogen peroxide + L-Methionine → H2O + L-methionine-R-sulfoxide in the cytosol. methionine oxidation 2 spontaneous, encoded by PP_s0001.
- L-methionine-R-sulfoxide + Reduced thioredoxin → H2O + L-Methionine + Oxidized thioredoxin in the cytosol. L methionine R sulfoxide reductase (EC 1.8.4.14), encoded by ((PP_0336 or PP_1877) and PP_5069) or ((PP_0336 or PP_1877) and PP_5215) or ((PP_0336 or PP_1877) and PP_0510).
- Acetyl-CoA + L-Methionine ⇌ N-Acetylmethionine + CoA + H+ in the cytosol. L-amino acid N-acyltransferase, encoded by PP_4846.
- Acetyl-CoA + L-Homoserine ⇌ O Acetyl L homoserine + CoA in the cytosol. homoserine O trans acetylase (EC 2.3.1.31), encoded by PP_5097 and PP_5098.
- O Acetyl L homoserine + Hydrogen sulfide → Acetate + H+ + L-Homocysteine in the cytosol. O acetylhomoserine thiol lyase (EC 4.2.99.8), encoded by PP_2001.
- S-Adenosyl-L-homocysteine + H2O → Adenosine + L-Homocysteine in the cytosol. Adenosylhomocysteinase (EC 3.3.1.1), encoded by 31800_04733. Rhea http://identifiers.org/rhea/21708, http://identifiers.org/rhea/21709.
- L-Cystathionine + H2O → L-Homocysteine + Ammonium + Pyruvate in the chloroplast. Cystathionine beta-lyase (EC 4.4.1.8), encoded by 31800_02781. Rhea http://identifiers.org/rhea/13965, http://identifiers.org/rhea/13966.
- H+ + L-Homocysteine + 5 Methyltetrahydropteroyltri L glutamate → Tetrahydropteroyltri L glutamate + L-Methionine in the mitochondrion. 5-methyltetrahydropteroyltriglutamate---homocysteine S-methyltransferase (EC 2.1.1.14), encoded by 31800_02367. Rhea http://identifiers.org/rhea/21196, http://identifiers.org/rhea/21197.
- S-Adenosyl-L-homocysteine + H2O → Adenine + S-Ribosyl-L-homocysteine in the cytosol. S-adenosylhomocysteine nucleosidase (EC 3.2.2.9), encoded by 12633_02768. Rhea http://identifiers.org/rhea/17805, http://identifiers.org/rhea/17806.

Genes: PP_2001, PP_5097, PP_5098, PP_4967, 12633_03405, 12633_04556, PP_s0001, PP_2375, PP_0336, PP_1877, PP_5069, PP_5215, PP_0510, PP_4846, 31800_04733, 31800_02781, 31800_02367, 12633_02768